699186.6 (emmamglass/Bacterial_Pathogens_GENRE_Database): Pyruvate metabolism
Organism: Enterococcus faecalis R712
13 reactions and 24 genes.
The model file names no subsystems; reactions are grouped by the subsystem or pathway that their identifiers have in BiGG, VMH, KEGG or MetaCyc, so a group may be only a fragment of its pathway.
The model names genes by KEGG entries, such as efa:EF3317. These are probably homologs, not this organism's own genes.

- Oxaloacetate + H+ → CO2 + Pyruvate in the cytosol. Oxaloacetate Carboxy-Lyase (Pyruvate-Forming) (EC 1.1.1.38, 1.1.1.40, 4.1.1.112), encoded by efa:EF3317 or mec:Q7C_232.
- L-Malate + NAD ⇌ NADH + CO2 + Pyruvate in the cytosol. 'malic' enzyme (EC 1.1.1.38, 1.1.1.39), encoded by efa:EF1206 or efd:EFD32_2867.
- ATP + Phosphate + Pyruvate → PPi + AMP + Phosphoenolpyruvate + 2 H+ in the cytosol. Ppdk (EC 2.7.9.1), encoded by efa:EF1024.
- NTP + Pyruvate ⇌ NDP + Phosphoenolpyruvate + H+ in the cytosol. NTP:pyruvate O2-phosphotransferase (EC 2.7.1.40), encoded by efl:EF62_1484.
- CoA + Pyruvate ⇌ Acetyl-CoA + Formate in the cytosol. Pyruvate Formate Lyase (EC 2.3.1.54), encoded by efa:EF1613.
- CoA + Acetyl adenylate ⇌ AMP + Acetyl-CoA + H+ in the cytosol. Acetyl Adenylate:Coa Acetyltransferase (EC 6.2.1.1), encoded by llm:llmg_0627 or msv:Mesil_1587.
- NAD + D-Lactate ⇌ NADH + Pyruvate + H+ in the cytosol. D-Lactate Dehydrogenase (EC 1.1.1.28), encoded by cac:CA_C1543.
- (R)-S-Lactoylglutathione ⇌ GSH + 2-Oxopropanal in the cytosol. (R)-S-Lactoylglutathione methylglyoxal-lyase (isomerizing) (EC 4.4.1.5), encoded by efs:EFS1_0589 or efa:EF1140 or xfu:XFF4834R_chr33400 or cohn:KCTCHS21_57290 or min:Minf_1837 or efi:OG1RF_11568.
- H2O + (R)-S-Lactoylglutathione ⇌ D-Lactate + GSH + H+ in the cytosol. Glyoxalase Ii (EC 3.1.2.6), encoded by myg:ASO20_01050 or nmg:Nmag_0463 or bcb:BCB4264_A4375 or efa:EF2432 or phx:KGNDJEFE_00345.
- H2O + 2-Oxopropanal → H+ + D-Lactate in the cytosol. (R)-Lactate Hydro-Lyase (EC 4.2.1.130), encoded by amyc:CU254_23335.
- D-Lactaldehyde + NAD ⇌ NADH + H+ + 2-Oxopropanal in the cytosol. D-Lactaldehyde Dehydrogenase (EC 1.1.1.21, 1.1.1.78, 1.1.1.79), encoded by baci:B1NLA3E_11100.
- H2O + Acetylphosphate → Phosphate + Acetate + H+ in the cytosol. Acylphosphatase (EC 3.6.1.7), encoded by efd:EFD32_2022.
- Acetate + ATP → Acetyl adenylate + PPi in the cytosol. ATP:acetate adenylyltransferase (EC 6.2.1.1), encoded by llm:llmg_0627 or msv:Mesil_1587.

Genes: efa:EF3317, mec:Q7C_232, efs:EFS1_0589, efa:EF1140, xfu:XFF4834R_chr33400, cohn:KCTCHS21_57290, min:Minf_1837, efi:OG1RF_11568, myg:ASO20_01050, nmg:Nmag_0463, bcb:BCB4264_A4375, efa:EF2432, phx:KGNDJEFE_00345, llm:llmg_0627, msv:Mesil_1587, efa:EF1206, efd:EFD32_2867, efa:EF1024, efl:EF62_1484, efa:EF1613, cac:CA_C1543, amyc:CU254_23335, baci:B1NLA3E_11100, efd:EFD32_2022